Pathway: Aminoacyl-tRNA biosynthesis - Borrelia afzelii (Maryland)
KEGG pathway bafz00970
Organism: Borrelia afzelii (Maryland) (Prokaryotes > Bacteria > Spirochaetota > Borreliella)
Genes are placed on KEGG's reference pathway by orthology. The organism may not use every step.
Class: Genetic Information Processing > Translation

Reactions
- L-Tyrosine => L-Tyrosyl-tRNA(Tyr). ATP + L-Tyrosine + tRNA(Tyr) <=> AMP + Diphosphate + L-Tyrosyl-tRNA(Tyr) (R02918, EC 6.1.1.1). Catalysed by tyrosyl-tRNA synthetase: tyrS (BafPKo_0369).
- L-Alanine => L-Alanyl-tRNA. ATP + L-Alanine + tRNA(Ala) <=> AMP + Diphosphate + L-Alanyl-tRNA (R03038, EC 6.1.1.7). Catalysed by alanyl-tRNA synthetase: BafPKo_0223.
- L-Arginine => L-Arginyl-tRNA(Arg). ATP + L-Arginine + tRNA(Arg) <=> AMP + Diphosphate + L-Arginyl-tRNA(Arg) (R03646, EC 6.1.1.19). Catalysed by arginyl-tRNA synthetase: argS (BafPKo_0610).
- L-Asparagine => L-Asparaginyl-tRNA(Asn). ATP + L-Asparagine + tRNA(Asn) <=> AMP + Diphosphate + L-Asparaginyl-tRNA(Asn) (R03648, EC 6.1.1.22). Catalysed by asparaginyl-tRNA synthetase: asnS (BafPKo_0099).
- L-Asparaginyl-tRNA(Asn) => L-Aspartyl-tRNA(Asn). L-Asparaginyl-tRNA(Asn) + L-Glutamate + Orthophosphate + ADP <=> L-Aspartyl-tRNA(Asn) + L-Glutamine + ATP + H2O (R04212, EC 6.3.5.6). Catalysed by aspartyl-tRNA(Asn)/glutamyl-tRNA(Gln) amidotransferase subunit A: gatA (BafPKo_0342); aspartyl-tRNA(Asn)/glutamyl-tRNA(Gln) amidotransferase subunit B: gatB (BafPKo_0341); aspartyl-tRNA(Asn)/glutamyl-tRNA(Gln) amidotransferase subunit C: gatC (BafPKo_0343).
- L-Cysteine => L-Cysteinyl-tRNA(Cys). ATP + L-Cysteine + tRNA(Cys) <=> AMP + Diphosphate + L-Cysteinyl-tRNA(Cys) (R03650, EC 6.1.1.16). Catalysed by cysteinyl-tRNA synthetase: cysS (BafPKo_0616).
- Glutaminyl-tRNA => L-Glutamyl-tRNA(Gln). Glutaminyl-tRNA + L-Glutamate + Orthophosphate + ADP <=> L-Glutamyl-tRNA(Gln) + L-Glutamine + ATP + H2O (R03905, EC 6.3.5.7). Catalysed by aspartyl-tRNA(Asn)/glutamyl-tRNA(Gln) amidotransferase subunit A: gatA; aspartyl-tRNA(Asn)/glutamyl-tRNA(Gln) amidotransferase subunit B: gatB; aspartyl-tRNA(Asn)/glutamyl-tRNA(Gln) amidotransferase subunit C: gatC.
- Glycine => Glycyl-tRNA(Gly). ATP + Glycine + tRNA(Gly) <=> AMP + Diphosphate + Glycyl-tRNA(Gly) (R03654, EC 6.1.1.14). Catalysed by glycyl-tRNA synthetase: glyS (BafPKo_0370).
- L-Histidine => L-Histidyl-tRNA(His). ATP + L-Histidine + tRNA(His) <=> AMP + Diphosphate + L-Histidyl-tRNA(His) (R03655, EC 6.1.1.21). Catalysed by histidyl-tRNA synthetase: hisS (BafPKo_0133).
- L-Isoleucine => L-Isoleucyl-tRNA(Ile). ATP + L-Isoleucine + tRNA(Ile) <=> AMP + Diphosphate + L-Isoleucyl-tRNA(Ile) (R03656, EC 6.1.1.5). Catalysed by isoleucyl-tRNA synthetase: ileS (BafPKo_0860).
- L-Leucine => L-Leucyl-tRNA. ATP + L-Leucine + tRNA(Leu) <=> AMP + Diphosphate + L-Leucyl-tRNA (R03657, EC 6.1.1.4). Catalysed by leucyl-tRNA synthetase: leuS (BafPKo_0253).
- L-Lysine => L-Lysyl-tRNA. ATP + L-Lysine + tRNA(Lys) <=> AMP + Diphosphate + L-Lysyl-tRNA (R03658, EC 6.1.1.6). Catalysed by lysyl-tRNA synthetase, class I: lysS (BafPKo_0683).
- L-Methionine => L-Methionyl-tRNA. ATP + L-Methionine + tRNA(Met) <=> AMP + Diphosphate + L-Methionyl-tRNA (R03659, EC 6.1.1.10). Catalysed by methionyl-tRNA synthetase: metG (BafPKo_0603).
- L-Methionyl-tRNA + 10-Formyltetrahydrofolate <=> Tetrahydrofolate + N-Formylmethionyl-tRNA (R03940, EC 2.1.2.9). Catalysed by methionyl-tRNA formyltransferase: fmt (BafPKo_0063).
- L-Phenylalanine => L-Phenylalanyl-tRNA(Phe). ATP + L-Phenylalanine + tRNA(Phe) <=> AMP + Diphosphate + L-Phenylalanyl-tRNA(Phe) (R03660, EC 6.1.1.20). Catalysed by phenylalanyl-tRNA synthetase alpha chain: pheS (BafPKo_0528); phenylalanyl-tRNA synthetase beta chain: pheT (BafPKo_0529).
- L-Proline => L-Prolyl-tRNA(Pro). ATP + L-Proline + tRNA(Pro) <=> AMP + Diphosphate + L-Prolyl-tRNA(Pro) (R03661, EC 6.1.1.15). Catalysed by prolyl-tRNA synthetase: proS (BafPKo_0404).
- L-Serine => L-Seryl-tRNA(Ser). ATP + L-Serine + tRNA(Ser) <=> AMP + Diphosphate + L-Seryl-tRNA(Ser) (R03662, EC 6.1.1.11). Catalysed by seryl-tRNA synthetase: serS (BafPKo_0228).
- L-Threonine => L-Threonyl-tRNA(Thr). ATP + L-Threonine + tRNA(Thr) <=> AMP + Diphosphate + L-Threonyl-tRNA(Thr) (R03663, EC 6.1.1.3). Catalysed by threonyl-tRNA synthetase: thrS (BafPKo_0744).
- L-Tryptophan => L-Tryptophanyl-tRNA(Trp). ATP + L-Tryptophan + tRNA(Trp) <=> AMP + Diphosphate + L-Tryptophanyl-tRNA(Trp) (R03664, EC 6.1.1.2). Catalysed by tryptophanyl-tRNA synthetase: trpS (BafPKo_0005).
- L-Valine => L-Valyl-tRNA(Val). ATP + L-Valine + tRNA(Val) <=> AMP + Diphosphate + L-Valyl-tRNA(Val) (R03665, EC 6.1.1.9). Catalysed by valyl-tRNA synthetase: valS (BafPKo_0762).
- L-Aspartate => L-Aspartyl-tRNA(Asp). tRNA(Asp) + L-Aspartate + ATP <=> L-Aspartyl-tRNA(Asp) + Diphosphate + AMP (R05577, EC 6.1.1.12). Catalysed by aspartyl-tRNA synthetase: aspS (BafPKo_0457).
- L-Glutamate => L-Glutamyl-tRNA(Glu). tRNA(Glu) + L-Glutamate + ATP <=> L-Glutamyl-tRNA(Glu) + Diphosphate + AMP (R05578, EC 6.1.1.17). Catalysed by glutamyl-tRNA synthetase: gltX (BafPKo_0371).
- L-Serine => L-Seryl-tRNA(Sec). ATP + L-Serine + tRNA(Sec) <=> AMP + Diphosphate + L-Seryl-tRNA(Sec) (R08218, EC 6.1.1.11). Catalysed by seryl-tRNA synthetase: serS.

Other genes on the map
- BafPKo_0435: tRNA-Ala [K14218]
- BafPKo_0627: tRNA-Arg [K14219]
- BafPKo_0476: tRNA-Arg [K14219]
- BafPKo_0770: tRNA-Arg [K14219]
- BafPKo_0648: tRNA-Asn [K14220]
- BafPKo_0655: tRNA-Asp [K14221]
- BafPKo_0198: tRNA-Cys [K14222]
- BafPKo_0813: tRNA-Gln [K14223]
- BafPKo_0549: pseudogene [K14224]
- BafPKo_0047: tRNA-Gly [K14225]
- BafPKo_0629: tRNA-Gly [K14225]
- BafPKo_0626: tRNA-His [K14226]
- BafPKo_0433: tRNA-Ile [K14227]
- BafPKo_0784: tRNA-Leu [K14228]
- BafPKo_0628: tRNA-Leu [K14228]
- BafPKo_0252: tRNA-Leu [K14228]
- BafPKo_0586: tRNA-Leu [K14228]
- BafPKo_0550: tRNA-Lys [K14229]
- BafPKo_0551: tRNA-Lys [K14229]
- BafPKo_0213: tRNA-Met [K14230]
- BafPKo_0636: tRNA-Met [K14230]
- BafPKo_0642: tRNA-Met [K14230]
- BafPKo_0202: tRNA-Phe [K14231]
- BafPKo_0203: tRNA-Phe [K14231]
- BafPKo_0769: tRNA-Pro [K14232]
- BafPKo_0477: tRNA-Ser [K14233]
- BafPKo_0473: tRNA-Ser [K14233]
- BafPKo_0474: tRNA-Ser [K14233]
- BafPKo_0398: tRNA-Thr [K14234]
- BafPKo_0732: tRNA-Thr [K14234]
- BafPKo_0397: tRNA-Trp [K14235]
- BafPKo_0733: tRNA-Tyr [K14236]
- BafPKo_0714: tRNA-Val [K14237]
